AGORA2 Bacteroides uniformis CL03T00C23: Fatty acid oxidation
Organism: Bacteroides uniformis CL03T00C23
16 reactions and 14 genes.

1. O-Acylcarnitine acylhydrolase
   H2O + O-Acylcarnitine <=> R total + L-Carnitine + H+  (cytosol)
   Genes: WP_005836269.1 or WP_004295300.1 or WP_005832843.1 or HMPREF1072_RS13185

2. Acetyl Coenzyme A Carboxylase, EC 6.4.1.2
   Acetyl-CoA + ATP + Bicarbonate => ADP + H+ + Malonyl-CoA + phosphate  (cytosol)
   Genes: HMPREF1072_RS17105
   Rhea 11311; KEGG R00742; MetaNetX MNXR95219

3. Malonyl Coenzyme A-Acp Transacylase, EC 2.3.1.85
   acyl carrier protein + Malonyl-CoA <=> CoA + Malonyl-[acyl-carrier protein]  (cytosol)
   Genes: WP_005837108.1 or HMPREF1072_RS18725
   MetaNetX MNXR35619

4. Acetyl Coenzyme A Acp Transacylase, EC 2.3.1.38
   acyl carrier protein + Acetyl-CoA <=> Acetyl-ACP + CoA  (cytosol)
   Genes: (HMPREF1072_RS01260 or HMPREF1072_RS04690) and HMPREF1072_RS05895
   MetaNetX MNXR35617

5. fatty-acid-CoA thioesterase (hexadecanoate), EC 3.1.2.2, 3.1.2.22
   H2O + Palmitoyl-CoA (n-C16:0CoA) => CoA + H+ + Hexadecanoate (n-C16:0)  (cytosol)
   Genes: HMPREF1072_RS04075
   Rhea 16648; KEGG R01274; MetaNetX MNXR99131

6. fatty-acid-CoA thioesterase (octadecanoate), EC 3.1.2.2
   H2O + Stearoyl-CoA (n-C18:0CoA) => CoA + H+ + octadecanoate (n-C18:0)  (cytosol)
   Genes: HMPREF1072_RS04075
   Rhea 30142; KEGG R08174; MetaNetX MNXR99133

7. fatty-acid-CoA thioesterase (octadecenoate)
   H2O + Octadecenoyl-CoA (n-C18:1CoA) => CoA + H+ + octadecenoate (n-C18:1)  (cytosol)
   Genes: HMPREF1072_RS04075
   MetaNetX MNXR99134

8. (3S)-3-Hydroxyacyl-CoA:NAD+ oxidoreductase
   (S)-3-Hydroxyacyl-CoA + NAD+ <=> 3-Oxoacyl-CoA + H+ + NADH  (cytosol)
   Genes: HMPREF1072_RS15915

9. Palmitoyl Coenzyme A Hydrolase, EC 3.1.2.2
   H2O + alpha-Linolenoyl-CoA => CoA + H+ + alpha-linolenate  (cytosol)
   Genes: HMPREF1072_RS04075

10. Palmitoyl Coenzyme A Hydrolase, EC 3.1.2.2
   H2O + timnodonyl coenzyme A => CoA + H+ + timnodonic acid C20:5, n-3  (cytosol)
   Genes: HMPREF1072_RS04075

11. Palmitoyl Coenzyme A Hydrolase, EC 3.1.2.2
   cervonyl coenzyme A + H2O => CoA + cervonic acid, C22:6 n-3 + H+  (cytosol)
   Genes: HMPREF1072_RS04075

12. Palmitoyl Coenzyme A Hydrolase, EC 3.1.2.2
   H2O + linoleic coenzyme A => CoA + H+ + linoleate  (cytosol)
   Genes: HMPREF1072_RS04075

13. Palmitoyl Coenzyme A Hydrolase, EC 3.1.2.2
   H2O + gamma-linolenoyl-CoA(4-) => CoA + H+ + gamma-linolenate  (cytosol)
   Genes: HMPREF1072_RS04075

14. Palmitoyl Coenzyme A Hydrolase, EC 3.1.2.2
   dihomo-gamma-linolenyl coenzyme A + H2O => CoA + dihomo-gamma-linolenic acid (n-6) + H+  (cytosol)
   Genes: HMPREF1072_RS04075

15. Palmitoyl Coenzyme A Hydrolase, EC 3.1.2.2
   arachidonoyl-CoA(4-) + H2O => arachidonate + CoA + H+  (cytosol)
   Genes: HMPREF1072_RS04075

16. Palmitoyl-CoA:retinol O-acyltransferase
   O2 + Palmitoyl-CoA (n-C16:0CoA) + All-trans-Retinol => Retinyl Palmitate + CoA + H2O  (cytosol)
   Genes: HMPREF1072_RS09140 or pta